Tryptophan metabolism in an organism or community that the file does not name
Subsystem of Leaf299 (apachecolab/GEM-Generation-Pipeline), a genome-scale metabolic model of an organism or community that the file does not name. It holds 17 reactions and 16 genes.

1. Acetyl-CoA C-acetyltransferase (ACACT1r), EC 2.3.1.9
   2 Acetyl-CoA <=> Acetoacetyl-CoA + CoA  (cytosol)
   Genes: WP_055787926.1 or WP_055792244.1

2. Anthranilate synthase (ANS), EC 4.1.3.27
   Chorismate + L-Glutamine => Anthranilate + L-Glutamate + H+ + Pyruvate  (cytosol)
   Genes: WP_235577257.1 or (WP_055793971.1 and WP_235577257.1)

3. Anthranilate phosphoribosyltransferase (ANPRT), EC 2.4.2.18
   Anthranilate + 5-Phospho-alpha-D-ribose 1-diphosphate => Diphosphate + N-(5-Phospho-D-ribosyl)anthranilate  (cytosol)
   Genes: WP_055791681.1 or WP_235577257.1

4. Phosphoribosylanthranilate isomerase (irreversible) (PRAIi), EC 5.3.1.24
   N-(5-Phospho-D-ribosyl)anthranilate => 1-(2-Carboxyphenylamino)-1-deoxy-D-ribulose 5-phosphate  (cytosol)
   Genes: WP_055793876.1

5. Indole-3-glycerol-phosphate synthase (IGPS), EC 4.1.1.48
   1-(2-Carboxyphenylamino)-1-deoxy-D-ribulose 5-phosphate + H+ => C'-(3-Indolyl)-glycerol 3-phosphate + CO_2 + H_2O  (cytosol)
   Genes: WP_055791857.1

6. Tryptophan synthase (indoleglycerol phosphate) (TRPS1), EC 4.2.1.20
   C'-(3-Indolyl)-glycerol 3-phosphate + L-Serine => Glyceraldehyde 3-phosphate + H_2O + L-Tryptophan  (cytosol)
   Genes: WP_055791860.1 and WP_055791863.1

7. Aldehyde dehydrogenase (indole-3-acetaldehyde, NAD) (ALDD20x), EC 1.2.1.3
   H_2O + Indole 3 acetaldehyde + NAD+ => 2 H+ + Indole 3 acetate + NADH  (cytosol)
   Genes: WP_055790108.1

8. Tryptamine:oxygen oxidoreductase(deaminating)(flavin-containing) (TRYPTAOX), EC 1.4.3.21, 1.4.3.22, 1.4.3.4, 1.4.3.5, 1.4.3.6, 1.5.3.17
   H_2O + O_2 + Tryptamine cytosol => Hydrogen peroxide + Indole 3 acetaldehyde + Ammonium  (cytosol)
   Genes: WP_055786210.1

9. L-Tryptophan decarboxy-lyase (LTDCL), EC 4.1.1.28
   H+ + L-Tryptophan => CO_2 + Tryptamine cytosol  (cytosol)

10. Tryptophan transaminase (TRPTA), EC 2.6.1.27
   2-Oxoglutarate + L-Tryptophan <=> L-Glutamate + Indolepyruvate  (cytosol)
   Genes: WP_055790827.1 or WP_055792920.1

11. Tryptophan synthase (indoleglycerol phosphate) (TRPS3), EC 4.1.2.8, 4.2.1.20
   C'-(3-Indolyl)-glycerol 3-phosphate => Glyceraldehyde 3-phosphate + Indole  (cytosol)
   Genes: WP_055791860.1 and WP_055791863.1

12. Tryptophan synthase (indole) (TRPS2), EC 4.2.1.122, 4.2.1.20
   Indole + L-Serine => H_2O + L-Tryptophan  (cytosol)
   Genes: WP_055791860.1 and WP_055791863.1

13. Anthranilate synthase 2 (ANS2), EC 4.1.3.27
   Chorismate + Ammonium => Anthranilate + H_2O + H+ + Pyruvate  (cytosol)
   Genes: WP_235577257.1

14. Glutaryl-CoA dehydrogenase (citosol) (GLUTCOADHc), EC 1.3.8.6, 1.3.99.7
   FAD + Glutaryl-CoA mitochondria + H+ => Crotonoyl-CoA + CO_2 + FADH2  (cytosol)
   Genes: WP_055788165.1

15. 3-hydroxyacyl-CoA dehydrogenase (acetoacetyl-CoA) (HACD1i), EC 1.1.1.35
   (S)-3-Hydroxybutanoyl-CoA + NAD+ => Acetoacetyl-CoA + H+ + NADH  (cytosol)
   Genes: WP_055791309.1 or WP_055792248.1

16. 3-hydroxyacyl-CoA dehydrogenase (3-oxooctadecanoyl-CoA), peroxisomal (HACD8), EC 1.1.1.35
   3-Oxooctadecanoyl-CoA + H+ + NADH <=> (S)-3-Hydroxyoctadecanoyl-CoA + NAD+  (cytosol)
   Genes: WP_055792248.1

17. 3-hydroxyacyl-CoA dehydrogenase (3-oxooctadecanoyl-CoA) (HACD8i), EC 1.1.1.35
   (S)-3-Hydroxyoctadecanoyl-CoA + NAD+ => 3-Oxooctadecanoyl-CoA + H+ + NADH  (cytosol)
   Genes: WP_055792248.1